Reactions with no subsystem in Photobacterium leiognathi ATCC 25521
Subsystem of EMBL GEMs Photobacterium leiognathi ATCC 25521, a genome-scale metabolic model of Photobacterium leiognathi ATCC 25521. It holds 17 reactions and 16 genes.

1. Alcohol dehydrogenase (propanol) (ALCD3), EC 1.1.1.202
   Nicotinamide adenine dinucleotide + 1-Propanol <-> H+ + Nicotinamide adenine dinucleotide - reduced + Propanal  (cytosol)
   Genes: WP_042117060.1

2. Alcohol dehydrogenase (butanol) NADP depnedent (ALCD4y), EC 1.1.1, 1.1.1.-, 1.1.1.1
   Nicotinamide adenine dinucleotide phosphate + Butanol -> Butanal + H+ + Nicotinamide adenine dinucleotide phosphate - reduced  (cytosol)
   Genes: WP_045064828.1

3. Flavodoxin reductase (NADPH) (FLDR), EC 1.19.1.1, 1.19.1.
   H+ + Nicotinamide adenine dinucleotide phosphate - reduced + Flavodoxin (oxidized) - obsolete -> Nicotinamide adenine dinucleotide phosphate + Flavodoxin (reduced) - obsolete  (cytosol)
   Genes: (WP_008986535.1 and WP_045063310.1) or (WP_023931003.1 and WP_045063310.1)

4. Glutaredoxin reductase (GRXR), EC 1.8.4.2
   Glutaredoxin (oxidized) + 2 Reduced glutathione -> Glutaredoxin (reduced) + Oxidized glutathione  (cytosol)
   Genes: WP_008986743.1 or WP_008987566.1 or WP_023931455.1 or WP_045064709.1

5. SCYSSL (SCYSSL_1)
   2 Reduced glutathione + S-Sulfo-L-cysteine <-> L-Cysteine + Oxidized glutathione + H+ + Sulfite  (cytosol)

6. Biomass reaction (Growth)
   0.000215957 10-Formyltetrahydrofolate + 0.497466 L-Alanine + 0.000215957 S-Adenosyl-L-methionine + 0.286451 L-Arginine + 0.233442 L-Asparagine + 0.233442 L-Aspartate + 52.4155 ATP + 0.00504062 Calcium + 0.00504062 Chloride + 0.000557809 Coenzyme A + 9.68419e-05 Co2+ + 0.129292 CTP + 0.000686609 Cu2+ + 0.0886878 L-Cysteine + 0.0253397 DATP + 0.0261638 DCTP + 0.0261638 DGTP + 0.0253397 DTTP + 0.000215957 Flavin adenine dinucleotide oxidized + 0.00650293 Fe2+ + 0.00756142 Fe3+ + 0.254849 L-Glutamine + 0.254849 L-Glutamate + 0.59329 Glycine + 0.208303 GTP + 47.0666 H2O + 0.0917461 L-Histidine + 0.281354 L-Isoleucine + 0.189029 Potassium + 0.436303 L-Leucine + 0.332324 L-Lysine + 0.148832 L-Methionine + 0.00840103 Magnesium + 0.000215957 5,10-Methylenetetrahydrofolate + 0.000669178 Mn2+ + 9.68419e-05 Menaquinol 8 + 0.00177318 Nicotinamide adenine dinucleotide + 0.000432883 Nicotinamide adenine dinucleotide phosphate + 0.179414 L-Phenylalanine + 0.214074 L-Proline + 0.000215957 Pyridoxal 5'-phosphate + 0.000215957 Riboflavin + 0.208977 L-Serine + 0.004201 Sulfate + 0.000215957 5,6,7,8-Tetrahydrofolate + 0.000215957 Thiamine diphosphate + 0.245675 L-Threonine + 0.0550478 L-Tryptophan + 0.133541 L-Tyrosine + 0.0968419 Undecaprenyl-diphospho-N-acetylmuramoyl-(N-acetylglucosamine)-L-ala-D-glu-meso-2,6-diaminopimeloyl-D-ala-D-ala + 0.139553 UTP + 0.409798 L-Valine + 0.000330231 Zinc -> 52.2462 ADP + 52.2462 H+ + 52.242 Phosphate + 0.749462 Diphosphate  (cytosol)

7. Sulfite reductase (ferredoxin dependent) (SULR3_1)
   8 H+ + Sulfite + 3 Ferredoxin (reduced form 4:2) -> 3 H2O + Hydrogen sulfide + 3 Ferredoxin (oxidized form 4:2)  (cytosol)
   Genes: WP_023933480.1 and WP_045066031.1

8. Glutathione peroxidase (GTHPe_1)
   Oxidized glutathione + 2 H2O <-> 2 Reduced glutathione + Hydrogen peroxide  (extracellular space)
   Genes: WP_045066171.1

9. Acetohydroxy acid isomeroreductase (KARA1i), EC 1.1.1.86
   (S)-2-Acetolactate + H+ + Nicotinamide adenine dinucleotide phosphate - reduced -> (R)-2,3-Dihydroxy-3-methylbutanoate + Nicotinamide adenine dinucleotide phosphate  (cytosol)
   Genes: WP_008988287.1

10. 3-ketoacyl-CoA thiolase (KAT2), EC 2.3.1.9
   3-Oxohexanoyl-CoA + Coenzyme A -> Acetyl-CoA + Butanoyl-CoA  (cytosol)
   Genes: WP_023933086.1 or WP_023933967.1

11. Hydroxymethylglutaryl CoA synthase (ir) (HMGCOASi), EC 2.3.3.10
   Acetoacetyl-CoA + Acetyl-CoA + H2O -> Coenzyme A + H+ + Hydroxymethylglutaryl CoA  (cytosol)

12. 3-ketoacyl-CoA thiolase (KAT3), EC 2.3.1.9
   3-Oxooctanoyl-CoA + Coenzyme A -> Acetyl-CoA + Hexanoyl-CoA (n-C6:0CoA)  (cytosol)
   Genes: WP_023933086.1 or WP_023933967.1

13. 3-ketoacyl-CoA thiolase (KAT4), EC 2.3.1.9
   3-Oxodecanoyl-CoA + Coenzyme A -> Acetyl-CoA + Octanoyl-CoA (n-C8:0CoA)  (cytosol)
   Genes: WP_023933086.1 or WP_023933967.1

14. 3-ketoacyl-CoA thiolase (KAT5), EC 2.3.1.9
   3-Oxododecanoyl-CoA + Coenzyme A -> Acetyl-CoA + Decanoyl-CoA (n-C10:0CoA)  (cytosol)
   Genes: WP_023933086.1 or WP_023933967.1

15. 3-ketoacyl-CoA thiolase (KAT6), EC 2.3.1.9
   3-Oxotetradecanoyl-CoA + Coenzyme A -> Acetyl-CoA + Dodecanoyl-CoA (n-C12:0CoA)  (cytosol)
   Genes: WP_023933086.1 or WP_023933967.1

16. 3-ketoacyl-CoA thiolase (KAT7), EC 2.3.1.9
   3-Oxohexadecanoyl-CoA + Coenzyme A -> Acetyl-CoA + Tetradecanoyl-CoA (n-C14:0CoA)  (cytosol)
   Genes: WP_023933086.1 or WP_023933967.1

17. Phosphoglycerate mutase (PGM_1), EC 5.4.2.12
   3-Phospho-D-glycerate <-> D-Glycerate 2-phosphate  (cytosol)
   Genes: WP_045062322.1